Propanoate metabolism in Synechococcus sp. KORDI-49
Subsystem of KBase model GCF_000737575.1, a genome-scale metabolic model of Synechococcus sp. KORDI-49. It holds 4 reactions and 2 genes.
The model file names no subsystems; reactions are grouped by the subsystem or pathway that their identifiers have in BiGG, VMH, KEGG or MetaCyc, so a group may be only a fragment of its pathway.

1. ATP:propanoate adenylyltransferase (rxn00986_c0), EC 6.2.1.1, 6.2.1.17
   PPi + Propionyladenylate -> ATP + Propionate  (cytosol)
   Genes: KR49_RS02850

2. Propanoate:CoA ligase (ADP-forming) (rxn00669_c0), EC 6.2.1.13
   ATP + CoA + Propionate <-> ADP + Phosphate + Propionyl-CoA  (cytosol)
   Genes: KR49_RS02850

3. ATP:propanoate phosphotransferase (rxn00985_c0), EC 2.7.2.1, 2.7.2.15
   ATP + Propionate <-> ADP + Propionyl phosphate  (cytosol)
   Genes: KR49_RS08935

4. Propionyladenylate:CoA propionyltransferase (rxn00675_c0), EC 6.2.1.1, 6.2.1.17
   CoA + Propionyladenylate -> AMP + H+ + Propionyl-CoA  (cytosol)
   Genes: KR49_RS02850